halo_metacycmodel_60 (Halo-GEM): crotonate fermentation (to acetate and cyclohexane carboxylate)
Organism: an organism that the file does not name
3 reactions and 5 genes.

1. acetyl-CoA C-acetyltransferase;acetoacetyl-CoA thiolase;acetyl-CoA acetyltransferase;acetoacetyl-CoA beta-ketothiolase (ACETYL-COA-ACETYLTRANSFER-RXN), EC 2.3.1.9
   2 acetyl-CoA <-> acetoacetyl-CoA + CoA  (system)
   Genes: g2299 or g3280 or g3298

2. (S)-3-hydroxybutyryl-CoA dehydrogenase;hydroxybutyryl-coA dehydrogenase;(S)-3-hydroxybutanoyl-CoA dehydrogeanse (RXN-11662), EC 1.1.1.35
   NAD+ + (S)-3-hydroxybutanoyl-CoA <-> acetoacetyl-CoA + NADH + H+  (system)
   Genes: g2964

3. crotonyl-CoA hydratase;(S)-3-hydroxybutanoyl-CoA hydratase;crotonase;(S)-3-hydroxybutanoyl-CoA hydro-lyase (crotonoyl-CoA-forming);3-hydroxybutyryl-CoA dehydratase (RXN-11667), EC 4.2.1.150
   (S)-3-hydroxybutanoyl-CoA <-> crotonyl-CoA + H2O  (system)
   Genes: g2965

Genes: g2299, g3280, g3298, g2965, g2964